Cardiolipin Biosynthesis CL(15:0/16:0/19:0/22:0) (SMP0204739)

Organism: Homo sapiens
Category: Metabolite Pathway / Metabolic

Summary:
Cardiolipin (CL) is an important component of the inner mitochondrial membrane where it constitutes about 20% of the total lipid composition. It is essential for the optimal function of numerous enzymes that are involved in mitochondrial energy metabolism (Wikipedia). Cardiolipin biosynthesis occurs mainly in the mitochondria, but there also exists an alternative synthesis route for CDP-diacylglycerol that takes place in the endoplasmic reticulum. This second route may supplement this pathway. All membrane-localized enzymes are coloured dark green in the image. First, dihydroxyacetone phosphate (or glycerone phosphate) from glycolysis is used by the cytosolic enzyme glycerol-3-phosphate dehydrogenase [NAD(+)] to synthesize sn-glycerol 3-phosphate. Second, the mitochondrial outer membrane enzyme glycerol-3-phosphate acyltransferase esterifies an acyl-group to the sn-1 position of sn-glycerol 3-phosphate to form 1-acyl-sn-glycerol 3-phosphate (lysophosphatidic acid or LPA). Third, the enzyme 1-acyl-sn-glycerol-3-phosphate acyltransferase converts LPA into phosphatidic acid (PA or 1,2-diacyl-sn-glycerol 3-phosphate) by esterifying an acyl-group to the sn-2 position of the glycerol backbone. PA is then transferred to the inner mitochondrial membrane to continue cardiolipin synthesis. Fourth, magnesium-dependent phosphatidate cytidylyltransferase catalyzes the conversion of PA into CDP-diacylglycerol. Fifth, CDP-diacylglycerol--glycerol-3-phosphate 3-phosphatidyltransferase synthesizes phosphatidylglycerophosphate (PGP). Sixth, phosphatidylglycerophosphatase and protein-tyrosine phosphatase dephosphorylates PGP to form phosphatidylglycerol (PG). Last, cardiolipin synthase catalyzes the synthesis of cardiolipin by transferring a phosphatidyl group from a second CDP-diacylglycerol to PG. It requires a divalent metal cation cofactor.

References:
PMID 16678169, PMID 21173190, PMID 22409430, PMID 18238778, PMID 24549054, PMID 7772607, PMID 14702039, PMID 17974005